EMBL GEMs Megasphaera micronuciformis F0359: Amino Acid Metabolism
Organism: Megasphaera micronuciformis F0359
4 reactions and 2 genes.
The model file names no subsystems; reactions are grouped by the subsystem or pathway that their identifiers have in BiGG, VMH, KEGG or MetaCyc, so a group may be only a fragment of its pathway.

reaction | equation | compartment | EC | gene rule | PMID
LDAPAT: LL-diaminopimelate aminotransferase | LL-2,6-Diaminoheptanedioate + 2-Oxoglutarate -> L-Glutamate + H+ + H2O + 2,3,4,5-Tetrahydrodipicolinate | cytosol | 2.6.1.83 | WP_006943035.1 | -
ORNTAC: Ornithine transacetylase | N2-Acetyl-L-ornithine + L-Glutamate <-> N-Acetyl-L-glutamate + Ornithine | cytosol | 2.3.1.35 | WP_006942495.1 | -
PLPS: Pyridoxal-5-phosphate synthase | Glyceraldehyde 3-phosphate + L-Glutamine + Alpha-D-Ribose 5-phosphate -> L-Glutamate + H+ + 3 H2O + Phosphate + Pyridoxal 5'-phosphate | cytosol | - | - | -
STPT1: Phosphoserine:homoserine phosphotransferase | L-Homoserine + O-Phospho-L-serine -> O-Phospho-L-homoserine + L-Serine | cytosol | - | - | -

Genes: WP_006943035.1, WP_006942495.1